One subsystem of PlantCoreMetabolism v1.3.0 (cropsinsilico/ODE_FBA_Photosynthesis2021), a genome-scale metabolic model of an organism or community that the file does not name: 3 reactions and 3 genes.

1. ALANINE-AMINOTRANSFERASE-RXN:Alanine aminotransferase, EC 2.6.1.2
   2-KETOGLUTARATE + L-ALPHA-ALANINE <-> L-Glutamate + Pyruvate  (mitochondrion)
   Genes: Glyma.07G045900

2. ALANINE-AMINOTRANSFERASE-RXN:Alanine aminotransferase, EC 2.6.1.2
   2-KETOGLUTARATE + L-ALPHA-ALANINE <-> Pyruvate + L-Glutamate  (peroxisome)

3. ALANINE-AMINOTRANSFERASE-RXN:Alanine aminotransferase, EC 2.6.1.2
   2-KETOGLUTARATE + L-ALPHA-ALANINE <-> Pyruvate + L-Glutamate  (cytoplasm)
   Genes: Glyma.02G038100 or Glyma.02G037600

Subsystem: alaninebiosynthesisII